1496.3071.PATRIC.KEGGprot.bhi (csbl/cdifficile_diet_interactions): Terpenoid backbone biosynthesis
Organism: an organism or community that the file does not name
16 reactions and 14 genes.
The model file names no subsystems; reactions are grouped by the subsystem or pathway that their identifiers have in BiGG, VMH, KEGG or MetaCyc, so a group may be only a fragment of its pathway.
Gene identifiers with a prefix, such as cdf:CD630_21300, appear to be sequence matches in KEGG and can belong to other species.

- 2-C-methyl-D-erythritol4-phosphate + NADP ⇌ 1-deoxy-D-xylulose5-phosphate + NADPH + H+ in the cytosol. 1-Deoxy-D-xylulose-5-phosphate isomeroreductase (EC 1.1.1.267), encoded by cdf:CD630_21300 or psim:KR76_10670.
- 2-C-methyl-D-erythritol2-4-cyclodiphosphate + 2 H+ + 2 Reducedferredoxin ⇌ 1-Hydroxy-2-methyl-2-butenyl 4-diphosphate + H2O + 2 Oxidizedferredoxin in the cytosol. (E)-4-hydroxy-3-methylbut-2-en-1-yl-diphosphate:oxidized ferredoxin (EC 1.17.7.1), encoded by cdf:CD630_21280.
- NADH + H+ + 1-Hydroxy-2-methyl-2-butenyl 4-diphosphate → DMAPP + H2O + NAD in the cytosol. (E)-4-hydroxy-3-methylbut-2-en-1-yl diphosphate reductase (EC 1.17.1.2), encoded by sth:STH1670 or tfr:BR63_04245 or cdf:CD630_18180.
- Isopentenyldiphosphate + DMAPP → PPi + H+ + Geranyldiphosphate in the cytosol. (2E,6E)-farnesyl diphosphate synthetase (EC 2.5.1.1), encoded by cdf:CD630_12050.
- Geranyldiphosphate + Isopentenyldiphosphate → PPi + H+ + Farnesyldiphosphate in the cytosol. (2E,6E)-farnesyl diphosphate synthase (EC 2.5.1.10), encoded by cdf:CD630_12050.
- Farnesyldiphosphate + 4 Isopentenyldiphosphate → all-trans-Heptaprenyl diphosphate + 4 PPi + 4 H+ in the cytosol. Heppp Synthase (EC 2.5.1.30), encoded by sth:STH903 or cdf:CD630_32720.
- Isopentenyldiphosphate + Farnesyldiphosphate → Geranylgeranyl diphosphate + PPi + H+ in the cytosol. Trans,Trans-Farnesyl-Diphosphate:Isopentenyl-Diphosphate Farnesyltranstransferase (EC 2.5.1.29), encoded by cdf:CD630_12050.
- 8 Isopentenyldiphosphate + Farnesyldiphosphate → 8 PPi + 8 H+ + Bactoprenyl diphosphate in the cytosol. Undecaprenyl diphosphate synthase (EC 2.5.1.31), no gene assigned.
- Isopentenyldiphosphate ⇌ DMAPP in the cytosol. Isopentenylpyrophosphate Isomerase (EC 5.3.3.2), encoded by mcol:MCOLE_v1c04920.
- NADPH + H+ + 1-Hydroxy-2-methyl-2-butenyl 4-diphosphate → Isopentenyldiphosphate + H2O + NADP in the cytosol. (E)-4-hydroxy-3-methylbut-2-en-1-yl diphosphate reductase (EC 1.17.1.2), encoded by sth:STH1670 or tfr:BR63_04245 or cdf:CD630_18180.
- trans,trans,cis-Geranylgeranyl diphosphate + 7 Isopentenyldiphosphate → Bactoprenyl diphosphate + 7 PPi + 7 H+ in the cytosol. Di-Trans,Poly-Cis-Decaprenyl-Diphosphate:Isopentenyl-Diphosphate (EC 2.5.1.31), encoded by cdf:CD630_27620 or cdf:CD630_21360.
- ATP + H+ + Isopentenyl phosphate ⇌ ADP + Isopentenyldiphosphate in the cytosol. Isopentenyl Phosphate Kinase (EC 2.7.4.-, 2.7.4.26), no gene assigned.
- 4--cytidine5-diphospho-2-C-methyl-D-erythritol + ATP ⇌ 2-phospho-4--cytidine5-diphospho-2-C-methyl-D-erythritol + ADP + H+ in the cytosol. Cdp-Me Kinase (EC 2.7.1.148), encoded by cdf:CD630_35660.
- CMP + 2-C-methyl-D-erythritol2-4-cyclodiphosphate → 2-phospho-4--cytidine5-diphospho-2-C-methyl-D-erythritol in the cytosol. 2-C-methyl-D-erythritol 2,4-cyclodiphosphate synthase (EC 4.6.1.12), encoded by cdf:CD630_00480.
- Mevalonic acid + 2 NADP + CoA ⇌ 2 NADPH + 2 H+ + HMG-CoA in the cytosol. (R)-Mevalonate:NADP+ oxidoreductase (CoA acylating) (EC 1.1.1.34), no gene assigned.
- ATP + Mevalonic acid ⇌ 5-phosphomevalonate + ADP + H+ in the cytosol. ATP:(R)-mevalonate 5-phosphotransferase (EC 2.7.1.36), no gene assigned.

Genes: cdf:CD630_21300, psim:KR76_10670, cdf:CD630_21280, sth:STH1670, tfr:BR63_04245, cdf:CD630_18180, sth:STH903, cdf:CD630_32720, cdf:CD630_12050, cdf:CD630_27620, cdf:CD630_21360, mcol:MCOLE_v1c04920, cdf:CD630_35660, cdf:CD630_00480